Organism: Bos taurus
Category: Metabolite Pathway / Metabolic
Propagated by homology from SMP0020883

Summary:
A triglyceride (TG, triacylglycerol, TAG, or triacylglyceride) is an ester derived from glycerol and three fatty acids. Triglycerides are the main constituents of body fat in humans and other animals, as well as vegetable fat. They are also present in the blood to enable the bidirectional transference of adipose fat and blood glucose from the liver, and are a major component of human skin oils. (Wikipedia) De novo biosynthesis of triglycerides is also known as the phosphatidic acid pathway, and it is mainly associated with the liver and adipose tissue. All membrane-localized enzymes are coloured dark green in the image. First, dihydroxyacetone phosphate (or glycerone phosphate) from glycolysis is used by the cytosolic enzyme glycerol-3-phosphate dehydrogenase [NAD(+)] to synthesize sn-glycerol 3-phosphate. Second, the mitochondrial outer membrane enzyme glycerol-3-phosphate acyltransferase esterifies an acyl-group to the sn-1 position of sn-glycerol 3-phosphate to form 1-acyl-sn-glycerol 3-phosphate (lysophosphatidic acid or LPA). The next three steps are localized to the endoplasmic reticulum membrane. The enzyme 1-acyl-sn-glycerol-3-phosphate acyltransferase converts LPA into phosphatidic acid (1,2-diacyl-sn-glycerol 3-phosphate) by esterifying an acyl-group to the sn-2 position of the glycerol backbone. Next, magnesium-dependent phosphatidate phosphatase catalyzes the conversion of phosphatidic acid into diacylglycerol. Last, the enzyme diacylglycerol O-acyltransferase synthesizes triacylglycerol from diacylglycerol and a fatty acyl-CoA.

Proteins:
Glycerol-3-phosphate dehydrogenase [NAD(+)], cytoplasmic (GPD1, Q5EA88)

Metabolites:
Coenzyme A; DG(14:1(9Z)/20:3(5Z,8Z,11Z)/0:0); Dihydroxyacetone phosphate; Glycerol 3-phosphate; Gondoyl-CoA; Hydrogen Ion; LysoPA(14:1(9Z)/0:0); Meadoyl-CoA; Myristoleoyl-CoA; NAD; NADH; PA(14:1(9Z)/20:3(5Z,8Z,11Z)); Phosphate; TG(14:1(9Z)/20:3(5Z,8Z,11Z)/20:1(11Z)); Water

Reactions among these elements:
1. Dihydroxyacetone phosphate + NADH => Glycerol 3-phosphate + NAD; enzyme: Glycerol-3-phosphate dehydrogenase [NAD(+)], cytoplasmic (GPD1)
2. Myristoleoyl-CoA + Glycerol 3-phosphate => Coenzyme A + LysoPA(14:1(9Z)/0:0); enzyme: Glycerol-3-phosphate acyltransferase (GNPAT)
3. LysoPA(14:1(9Z)/0:0) + Meadoyl-CoA => Coenzyme A + PA(14:1(9Z)/20:3(5Z,8Z,11Z)); enzyme: 1-Acyl-sn-glycerol-3-phosphate acyltransferase (AGPAT1)
4. PA(14:1(9Z)/20:3(5Z,8Z,11Z)) + Water => DG(14:1(9Z)/20:3(5Z,8Z,11Z)/0:0) + Phosphate; enzyme: Phosphatidate phosphatase
5. DG(14:1(9Z)/20:3(5Z,8Z,11Z)/0:0) + Gondoyl-CoA => TG(14:1(9Z)/20:3(5Z,8Z,11Z)/20:1(11Z)) + Coenzyme A; enzyme: Diacylglycerol O-acyltransferase

References:
PMID 16305752, PMID 16276094, PMID 11860120, PMID 19393038, PMID 11827942, PMID 12077321

Pathway: De Novo Triacylglycerol Biosynthesis TG(14:1(9Z)/20:3(5Z,8Z,11Z)/20:1(11Z)) (SMP0154246, PW155915)